Transport, periplasmatic in Haemophilus influenzae R2846 (part 2 of 2)
Subsystem of AGORA2 Haemophilus influenzae R2846, a genome-scale metabolic model of Haemophilus influenzae R2846, version 2.01. It holds 287 reactions.
Reactions are grouped by the subsystem they have in other AGORA2 strains.

141. Glycyl-L-proline transport via ABC system, periplasmatic (GLYPROabcpp)
   ATP [cytoplasm] + Glycylproline [periplasm] + H2O [cytoplasm] => ADP [cytoplasm] + Glycylproline [cytoplasm] + H+ [cytoplasm] + phosphate [cytoplasm]

142. Glycyl-L-tyrosine diffusion extracellular to periplasm (GLYTYRtex)
   Glycyl-L-tyrosine [extracellular] <=> Glycyl-L-tyrosine [periplasm]

143. Glycyl-L-tyrosine transport via ABC system, periplasmatic (GLYTYRabcpp)
   ATP [cytoplasm] + Glycyl-L-tyrosine [periplasm] + H2O [cytoplasm] => ADP [cytoplasm] + Glycyl-L-tyrosine [cytoplasm] + H+ [cytoplasm] + phosphate [cytoplasm]

144. Glycine diffusion extracellular to periplasm (GLYtex)
   Glycine [extracellular] <=> Glycine [periplasm]

145. Guanine diffusion extracellular to periplasm (GUAtex)
   Guanine [extracellular] <=> Guanine [periplasm]

146. guanine transport in via proton symport, periplasmatic (GUAt2pp)
   Guanine [periplasm] + H+ [periplasm] => Guanine [cytoplasm] + H+ [cytoplasm]

147. Water diffusion extracellular to periplasm (H2Otex)
   H2O [extracellular] <=> H2O [periplasm]

148. H2O Transport via Diffusion, periplasmatic (H2Otpp)
   H2O [periplasm] <=> H2O [cytoplasm]

149. Hydrogen sulfide diffusion extracellular to periplasm (H2Stex)
   Hydrogen sulfide [extracellular] <=> Hydrogen sulfide [periplasm]

150. Hexadecanoate (n-C16:0) diffusion extracellular to periplasm (HDCAtex)
   Hexadecanoate (n-C16:0) [extracellular] <=> Hexadecanoate (n-C16:0) [periplasm]

151. Hexadecanoate transport via proton symport, periplasmatic (HDCAt2pp)
   H+ [periplasm] + Hexadecanoate (n-C16:0) [periplasm] => H+ [cytoplasm] + Hexadecanoate (n-C16:0) [cytoplasm]

152. L-histidine diffusion extracellular to periplasm (HIS_Ltex)
   L-histidine [extracellular] <=> L-histidine [periplasm]

153. L-histidine reversible transport via proton symport, periplasmatic (HISt2rpp)
   H+ [periplasm] + L-histidine [periplasm] <=> H+ [cytoplasm] + L-histidine [cytoplasm]

154. proton diffusion extracellular to periplasm (Htex)
   H+ [extracellular] <=> H+ [periplasm]

155. L-isoleucine diffusion extracellular to periplasm (ILE_Ltex)
   L-isoleucine [extracellular] <=> L-isoleucine [periplasm]

156. L-isoleucine reversible transport via proton symport, periplasmatic (ILEt2rpp)
   H+ [periplasm] + L-isoleucine [periplasm] <=> H+ [cytoplasm] + L-isoleucine [cytoplasm]

157. Transport of L-Isoleucine  via Sodium Symport, periplasmatic (ILEt4pp)
   L-isoleucine [periplasm] + Sodium [periplasm] => L-isoleucine [cytoplasm] + Sodium [cytoplasm]

158. Inosine diffusion extracellular to periplasm (INStex)
   Inosine [extracellular] <=> Inosine [periplasm]

159. inosine transport in via proton symport, irreversible, periplasmatic (INSt2ipp)
   H+ [periplasm] + Inosine [periplasm] => H+ [cytoplasm] + Inosine [cytoplasm]

160. D-lactate diffusion extracellular to periplasm (LAC_Dtex)
   D-lactate [extracellular] <=> D-lactate [periplasm]

161. D-Lactate Transport via Proton Symport, periplasmatic (D_LACt2pp)
   H+ [periplasm] + D-lactate [periplasm] <=> H+ [cytoplasm] + D-lactate [cytoplasm]

162. L-lactate diffusion extracellular to periplasm (LAC_Ltex)
   L-lactate [extracellular] <=> L-lactate [periplasm]

163. L-Lactate Reversible Transport via Proton Symport, periplasmatic (L_LACt2rpp)
   H+ [periplasm] + L-lactate [periplasm] <=> H+ [cytoplasm] + L-lactate [cytoplasm]

164. L-leucine diffusion extracellular to periplasm (LEU_Ltex)
   L-leucine [extracellular] <=> L-leucine [periplasm]

165. L-leucine reversible transport via proton symport, periplasmatic (LEUt2rpp)
   H+ [periplasm] + L-leucine [periplasm] <=> H+ [cytoplasm] + L-leucine [cytoplasm]

166. Transport of L-Leucine via Sodium Symport, periplasmatic (LEUt4pp)
   L-leucine [periplasm] + Sodium [periplasm] => L-leucine [cytoplasm] + Sodium [cytoplasm]

167. Maltose diffusion extracellular to periplasm (MALTtex)
   Maltose [extracellular] <=> Maltose [periplasm]

168. maltose transport via PEP:Pyr PTS, periplasmatic (MALTptspp)
   Maltose [periplasm] + Phosphoenolpyruvate [cytoplasm] => Maltose 6-phosphate [cytoplasm] + Pyruvate [cytoplasm]

169. (S)-malate(2-) diffusion extracellular to periplasm (MAL_Ltex)
   L-malate [extracellular] <=> L-malate [periplasm]

170. L-malate reversible transport via proton symport, periplasmatic (MALt2rpp)
   H+ [periplasm] + L-malate [periplasm] <=> H+ [cytoplasm] + L-malate [cytoplasm]

171. D-Mannose diffusion extracellular to periplasm (MANtex)
   D-Mannose [extracellular] <=> D-Mannose [periplasm]

172. mannose transport via ABC transporter, periplasmatic (MANabcpp)
   ATP [cytoplasm] + H2O [cytoplasm] + D-Mannose [periplasm] => ADP [cytoplasm] + H+ [cytoplasm] + D-Mannose [cytoplasm] + phosphate [cytoplasm]

173. D-mannose transport via PEP:Pyr PTS, periplasmatic (MANptspp)
   D-Mannose [periplasm] + Phosphoenolpyruvate [cytoplasm] => D-Mannose 6-phosphate [cytoplasm] + Pyruvate [cytoplasm]

174. methanol diffusion extracellular to periplasm (MEOHtex)
   methanol [extracellular] <=> methanol [periplasm]

175. Methanol Diffusion, periplasmatic (MEOHt2pp)
   methanol [periplasm] <=> methanol [cytoplasm]

176. L-methionyl-L-alanine diffusion extracellular to periplasm (METALAtex)
   L-methionyl-L-alanine [extracellular] <=> L-methionyl-L-alanine [periplasm]

177. L-methionyl-L-alanine transport via ABC system, periplasmatic (METALAabcpp)
   ATP [cytoplasm] + H2O [cytoplasm] + L-methionyl-L-alanine [periplasm] => ADP [cytoplasm] + H+ [cytoplasm] + L-methionyl-L-alanine [cytoplasm] + phosphate [cytoplasm]

178. L-methionine-R-sulfoxide diffusion extracellular to periplasm (METSOX_R_Ltex)
   L-methionine-R-sulfoxide [extracellular] <=> L-methionine-R-sulfoxide [periplasm]

179. L-methionine R-oxide transport via ABC system, periplasmatic (METSOX2abcpp)
   ATP [cytoplasm] + H2O [cytoplasm] + L-methionine-R-sulfoxide [periplasm] => ADP [cytoplasm] + H+ [cytoplasm] + L-methionine-R-sulfoxide [cytoplasm] + phosphate [cytoplasm]

180. L-Methionine Sulfoxide diffusion extracellular to periplasm (METSOX_S_Ltex)
   L-Methionine Sulfoxide [extracellular] <=> L-Methionine Sulfoxide [periplasm]

181. L-methionine S-oxide transport via ABC system, periplasmatic (METSOX1abcpp)
   ATP [cytoplasm] + H2O [cytoplasm] + L-Methionine Sulfoxide [periplasm] => ADP [cytoplasm] + H+ [cytoplasm] + L-Methionine Sulfoxide [cytoplasm] + phosphate [cytoplasm]

182. D-Methionine diffusion extracellular to periplasm (MET_Dtex)
   D-Methionine [extracellular] <=> D-Methionine [periplasm]

183. D-methionine transport via ABC system, periplasmatic (METDabcpp)
   ATP [cytoplasm] + H2O [cytoplasm] + D-Methionine [periplasm] => ADP [cytoplasm] + H+ [cytoplasm] + D-Methionine [cytoplasm] + phosphate [cytoplasm]

184. L-methionine diffusion extracellular to periplasm (MET_Ltex)
   L-methionine [extracellular] <=> L-methionine [periplasm]

185. L-methionine transport via ABC system, periplasmatic (METabcpp)
   ATP [cytoplasm] + H2O [cytoplasm] + L-methionine [periplasm] => ADP [cytoplasm] + H+ [cytoplasm] + L-methionine [cytoplasm] + phosphate [cytoplasm]

186. magnesium diffusion extracellular to periplasm (MG2tex)
   magnesium [extracellular] <=> magnesium [periplasm]

187. magnesium transport via ABC system, periplasmatic (MG2abcpp)
   ATP [cytoplasm] + H2O [cytoplasm] + magnesium [periplasm] => ADP [cytoplasm] + H+ [cytoplasm] + magnesium [cytoplasm] + phosphate [cytoplasm]

188. magnesium transport in/out via permease (no H+), periplasmatic (MGt5pp)
   magnesium [cytoplasm] <=> magnesium [periplasm]

189. Menaquinone Secretion/ Uptake (Menaquinone 8), periplasmatic (MK8tpp)
   Menaquinone 8 [cytoplasm] <=> Menaquinone 8 [periplasm]

190. Menaquinone 8 diffusion extracellular to periplasm (MQN8tex)
   Menaquinone 8 [extracellular] <=> Menaquinone 8 [periplasm]

191. Mn2+ diffusion extracellular to periplasm (MN2tex)
   Mn2+ [extracellular] <=> Mn2+ [periplasm]

192. manganese transport via ABC system, periplasmatic (MNabcpp)
   ATP [cytoplasm] + H2O [cytoplasm] + Mn2+ [periplasm] => ADP [cytoplasm] + H+ [cytoplasm] + Mn2+ [cytoplasm] + phosphate [cytoplasm]

193. D-Mannitol diffusion extracellular to periplasm (MNLtex)
   D-Mannitol [extracellular] <=> D-Mannitol [periplasm]

194. mannitol transport via PEP:Pyr PTS, periplasmatic (MNLptspp)
   D-Mannitol [periplasm] + Phosphoenolpyruvate [cytoplasm] => D-Mannitol 1-phosphate [cytoplasm] + Pyruvate [cytoplasm]

195. Sodium diffusion extracellular to periplasm (NA1tex)
   Sodium [extracellular] <=> Sodium [periplasm]

196. Nicotinic acid transport by proton symport reversible, periplasmatic (NACt2rpp)
   H+ [cytoplasm] + Nicotinate [cytoplasm] <=> H+ [periplasm] + Nicotinate [periplasm]

197. Nicotinate diffusion extracellular to periplasm (NACtex)
   Nicotinate [extracellular] <=> Nicotinate [periplasm]

198. Sodium Proton Antiporter (H:Na Is 1:1), periplasmatic (NAt3_1pp)
   H+ [periplasm] + Sodium [cytoplasm] <=> H+ [cytoplasm] + Sodium [periplasm]

199. Nicotinamide transport by proton symport reversible, periplasmatic (NCAMt2rpp)
   H+ [cytoplasm] + Nicotinamide [cytoplasm] <=> H+ [periplasm] + Nicotinamide [periplasm]

200. Nicotinamide diffusion extracellular to periplasm (NCAMtex)
   Nicotinamide [extracellular] <=> Nicotinamide [periplasm]

201. Nitrosochloramphenicol diffusion extracellular to periplasm (NCHLPHNCLtex)
   Nitrosochloramphenicol [extracellular] <=> Nitrosochloramphenicol [periplasm]

202. Nitrosochloramphenicol transport, reversible, hypothetical reaction, periplasmatic (tNCAPpp)
   Nitrosochloramphenicol [periplasm] <=> Nitrosochloramphenicol [cytoplasm]

203. Transport of Ammonium ion, periplasmatic (NH4tbpp)
   Ammonium [periplasm] <=> Ammonium [cytoplasm]

204. Ammonium diffusion extracellular to periplasm (NH4tex)
   Ammonium [extracellular] <=> Ammonium [periplasm]

205. NMN diffusion extracellular to periplasm (NMNtex)
   NMN [extracellular] <=> NMN [periplasm]

206. NMN permease, periplasmatic (NMNPpp)
   NMN [periplasm] => NMN [cytoplasm]

207. Nitrite diffusion extracellular to periplasm (NO2tex)
   Nitrite [extracellular] <=> Nitrite [periplasm]

208. Nitrate diffusion extracellular to periplasm (NO3tex)
   Nitrate [extracellular] <=> Nitrate [periplasm]

209. Nitrazepam, Benzalin, Neozepam diffusion extracellular to periplasm (NZPtex)
   Nitrazepam, Benzalin, Neozepam [extracellular] <=> Nitrazepam, Benzalin, Neozepam [periplasm]

210. Nitrazepam transport, reversible, hypothetical reaction, periplasmatic (tNZPpp)
   Nitrazepam, Benzalin, Neozepam [periplasm] <=> Nitrazepam, Benzalin, Neozepam [cytoplasm]

211. O2 diffusion extracellular to periplasm (O2tex)
   O2 [extracellular] <=> O2 [periplasm]

212. O2 Transport (Diffusion), periplasmatic (O2tpp)
   O2 [periplasm] <=> O2 [cytoplasm]

213. octadecanoate (n-C18:0) diffusion extracellular to periplasm (OCDCAtex)
   octadecanoate (n-C18:0) [extracellular] <=> octadecanoate (n-C18:0) [periplasm]

214. Octadecanoate transport via proton symport, periplasmatic (OCDCAt2pp)
   H+ [periplasm] + octadecanoate (n-C18:0) [periplasm] => H+ [cytoplasm] + octadecanoate (n-C18:0) [cytoplasm]

215. Protoheme diffusion extracellular to periplasm (PHEMEtex)
   Protoheme [extracellular] <=> Protoheme [periplasm]

216. Heme transport via ABC system, periplasmatic (HEMEtipp)
   ATP [cytoplasm] + H2O [cytoplasm] + Protoheme [periplasm] => ADP [cytoplasm] + H+ [cytoplasm] + Protoheme [cytoplasm] + phosphate [cytoplasm]

217. L-phenylalanine diffusion extracellular to periplasm (PHE_Ltex)
   L-phenylalanine [extracellular] <=> L-phenylalanine [periplasm]

218. L-phenylalanine reversible transport via proton symport, periplasmatic (PHEt2rpp)
   H+ [periplasm] + L-phenylalanine [periplasm] <=> H+ [cytoplasm] + L-phenylalanine [cytoplasm]

219. Pimelate diffusion extracellular to periplasm (PIMEtex)
   Pimelate [extracellular] <=> Pimelate [periplasm]

220. pimelate transport via diffusion, reversible, periplasmatic (PIMEtrpp)
   Pimelate [periplasm] <=> Pimelate [cytoplasm]

221. phosphate transport via ABC system, periplasmatic (PIabcpp)
   ATP [cytoplasm] + H2O [cytoplasm] + phosphate [periplasm] => ADP [cytoplasm] + H+ [cytoplasm] + 2 phosphate [cytoplasm]

222. Transport of Orthophosphate, periplasmatic (PIt6bpp)
   H+ [periplasm] + phosphate [periplasm] <=> H+ [cytoplasm] + phosphate [cytoplasm]

223. hydrogenphosphate diffusion extracellular to periplasm (PItex)
   phosphate [extracellular] <=> phosphate [periplasm]

224. (R)-Pantothenate diffusion extracellular to periplasm (PNTO_Rtex)
   (R)-Pantothenate [extracellular] <=> (R)-Pantothenate [periplasm]

225. Pantothenate sodium symporter, periplasmatic (PNTOt4pp)
   Sodium [periplasm] + (R)-Pantothenate [periplasm] => Sodium [cytoplasm] + (R)-Pantothenate [cytoplasm]

226. Diphosphate export via proton symport, periplasmatic (PPIt2epp)
   H+ [cytoplasm] + Diphosphate [cytoplasm] => H+ [periplasm] + Diphosphate [periplasm]

227. Diphosphate diffusion extracellular to periplasm (PPItex)
   Diphosphate [extracellular] <=> Diphosphate [periplasm]

228. Phenylpropanoate diffusion extracellular to periplasm (PPPNtex)
   Phenylpropanoate [extracellular] <=> Phenylpropanoate [periplasm]

229. 3-phenylpropionate transport via proton symport, reversible, periplasmatic (PPPNt2rpp)
   H+ [periplasm] + Phenylpropanoate [periplasm] <=> H+ [cytoplasm] + Phenylpropanoate [cytoplasm]

230. L-proline diffusion extracellular to periplasm (PRO_Ltex)
   L-proline [extracellular] <=> L-proline [periplasm]

231. proline transporter, periplasmatic (PROt4rpp)
   Sodium [periplasm] + L-proline [periplasm] <=> Sodium [cytoplasm] + L-proline [cytoplasm]

232. Putrescine diffusion extracellular to periplasm (PTRCtex)
   Putrescine [extracellular] <=> Putrescine [periplasm]

233. Putrescine-ABC transport, periplasmatic (PTRCabcpp), EC 3.6.3.31
   ATP [cytoplasm] + H2O [cytoplasm] + Putrescine [periplasm] => ADP [cytoplasm] + H+ [cytoplasm] + phosphate [cytoplasm] + Putrescine [cytoplasm]

234. Pyridoxamine diffusion extracellular to periplasm (PYDAMtex)
   Pyridoxamine [extracellular] <=> Pyridoxamine [periplasm]

235. Pyridoxamine transport via ECF transporter, periplasmatic (PYDAMabcpp)
   ATP [cytoplasm] + H2O [cytoplasm] + Pyridoxamine [periplasm] => ADP [cytoplasm] + H+ [cytoplasm] + phosphate [cytoplasm] + Pyridoxamine [cytoplasm]

236. Pyridoxine diffusion extracellular to periplasm (PYDXNtex)
   Pyridoxine [extracellular] <=> Pyridoxine [periplasm]

237. Pyridoxine transport via ECF transporter, periplasmatic (PYDXNabcpp)
   ATP [cytoplasm] + H2O [cytoplasm] + Pyridoxine [periplasm] => ADP [cytoplasm] + H+ [cytoplasm] + phosphate [cytoplasm] + Pyridoxine [cytoplasm]

238. Pyridoxal diffusion extracellular to periplasm (PYDXtex)
   Pyridoxal [extracellular] <=> Pyridoxal [periplasm]

239. Pyridoxal transport via ECF transporter, periplasmatic (PYDXabcpp)
   ATP [cytoplasm] + H2O [cytoplasm] + Pyridoxal [periplasm] => ADP [cytoplasm] + H+ [cytoplasm] + phosphate [cytoplasm] + Pyridoxal [cytoplasm]

240. pyruvate diffusion extracellular to periplasm (PYRtex)
   Pyruvate [extracellular] <=> Pyruvate [periplasm]

241. Ubiquinone-8 uptake via ABC transporter, periplasmatic (Q8abcpp)
   ATP [cytoplasm] + H2O [cytoplasm] + Ubiquinone-8 [periplasm] => ADP [cytoplasm] + H+ [cytoplasm] + phosphate [cytoplasm] + Ubiquinone-8 [cytoplasm]

242. Ubiquinone-8 diffusion extracellular to periplasm (Q8tex)
   Ubiquinone-8 [extracellular] <=> Ubiquinone-8 [periplasm]

243. D-ribose diffusion extracellular to periplasm (RIB_Dtex)
   D-ribose [extracellular] <=> D-ribose [periplasm]

244. D-ribose transport via ABC system, periplasmatic (RIBabcpp), EC 3.6.3.17
   ATP [cytoplasm] + H2O [cytoplasm] + D-ribose [periplasm] => ADP [cytoplasm] + H+ [cytoplasm] + phosphate [cytoplasm] + D-ribose [cytoplasm]

245. D-ribose transport out via ABC system, periplasmatic (RIBABCtepp)
   ATP [cytoplasm] + H2O [cytoplasm] + D-ribose [cytoplasm] => ADP [cytoplasm] + H+ [cytoplasm] + phosphate [cytoplasm] + D-ribose [periplasm]

246. Salicin diffusion extracellular to periplasm (SALCNtex)
   Salicin [extracellular] <=> Salicin [periplasm]

247. salicin transport via PEP:Pyr PTS, periplasmatic (SALCptspp)
   Phosphoenolpyruvate [cytoplasm] + Salicin [periplasm] => Pyruvate [cytoplasm] + Salicin 6-phosphate [cytoplasm]

248. D-glucitol diffusion extracellular to periplasm (SBT_Dtex)
   D-glucitol [extracellular] <=> D-glucitol [periplasm]

249. D sorbitol transport via PEPPyr PTS, periplasmatic (SBTptspp)
   Phosphoenolpyruvate [cytoplasm] + D-glucitol [periplasm] => Pyruvate [cytoplasm] + D-Sorbitol 6-phosphate [cytoplasm]

250. L-serine diffusion extracellular to periplasm (SER_Ltex)
   L-serine [extracellular] <=> L-serine [periplasm]

251. Major Facilitator (Mfs) Tcdb:2.A.18.8.1, periplasmatic (r2471pp)
   H+ [periplasm] + L-serine [periplasm] => H+ [cytoplasm] + L-serine [cytoplasm]

252. Major Facilitator (Mfs) Tcdb:2.A.1.44.1, periplasmatic (r2526pp)
   L-serine [periplasm] <=> L-serine [cytoplasm]

253. Siroheme diffusion extracellular to periplasm (SHEMEtex)
   Siroheme [extracellular] <=> Siroheme [periplasm]

254. Siroheme transport via ABC system, periplasmatic (SHEMEabcpp)
   ATP [cytoplasm] + H2O [cytoplasm] + Siroheme [periplasm] => ADP [cytoplasm] + H+ [cytoplasm] + phosphate [cytoplasm] + Siroheme [cytoplasm]

255. sulfate diffusion extracellular to periplasm (SO4tex)
   sulfate [extracellular] <=> sulfate [periplasm]

256. sulfate transport in via proton symport, periplasmatic (SO4t2pp)
   H+ [periplasm] + sulfate [periplasm] <=> H+ [cytoplasm] + sulfate [cytoplasm]

257. sulfate transport via ABC system, periplasmatic (SULabcpp), EC 3.6.3.25
   ATP [cytoplasm] + H2O [cytoplasm] + sulfate [periplasm] => ADP [cytoplasm] + H+ [cytoplasm] + phosphate [cytoplasm] + sulfate [cytoplasm]

258. Spermidine diffusion extracellular to periplasm (SPMDtex)
   Spermidine [extracellular] <=> Spermidine [periplasm]

259. spermidine transport via ABC system, periplasmatic (SPMDabcpp), EC 3.6.3.31
   ATP [cytoplasm] + H2O [cytoplasm] + Spermidine [periplasm] => ADP [cytoplasm] + H+ [cytoplasm] + phosphate [cytoplasm] + Spermidine [cytoplasm]

260. Dopamine transport out via proton symport, periplasmatic (SRTNt2pp)
   H+ [cytoplasm] + Serotonin [cytoplasm] => H+ [periplasm] + Serotonin [periplasm]

261. serotonin(1+) diffusion extracellular to periplasm (SRTNtex)
   Serotonin [extracellular] <=> Serotonin [periplasm]

262. Succinate diffusion extracellular to periplasm (SUCCtex)
   Succinate [extracellular] <=> Succinate [periplasm]

263. succinate transport via proton symport, periplasmatic (SUCCt2rpp)
   H+ [periplasm] + Succinate [periplasm] <=> H+ [cytoplasm] + Succinate [cytoplasm]

264. Sucrose diffusion extracellular to periplasm (SUCRtex)
   Sucrose [extracellular] <=> Sucrose [periplasm]

265. sucrose transport via PEP:Pyr PTS, periplasmatic (SUCptspp)
   Phosphoenolpyruvate [cytoplasm] + Sucrose [periplasm] => Pyruvate [cytoplasm] + Sucrose 6-phosphate [cytoplasm]

266. Thiamin diffusion extracellular to periplasm (THMtex)
   Thiamin [extracellular] <=> Thiamin [periplasm]

267. thiamine transport via ABC system, periplasmatic (THMabcpp)
   ATP [cytoplasm] + H2O [cytoplasm] + Thiamin [periplasm] => ADP [cytoplasm] + H+ [cytoplasm] + phosphate [cytoplasm] + Thiamin [cytoplasm]

268. Trimethylamine N-oxide diffusion extracellular to periplasm (TMAOtex)
   Trimethylamine N-oxide [extracellular] <=> Trimethylamine N-oxide [periplasm]

269. trimethylamine diffusion extracellular to periplasm (TMAtex)
   trimethylamine [extracellular] <=> trimethylamine [periplasm]

270. Trehalose diffusion extracellular to periplasm (TREtex)
   Trehalose [extracellular] <=> Trehalose [periplasm]

271. trehalose transport via PEP:Pyr PTS, periplasmatic (TREptspp), EC 2.7.1.69
   Phosphoenolpyruvate [cytoplasm] + Trehalose [periplasm] => Pyruvate [cytoplasm] + alpha,alpha-Trehalose 6-phosphate [cytoplasm]

272. L-tryptophan diffusion extracellular to periplasm (TRP_Ltex)
   L-tryptophan [extracellular] <=> L-tryptophan [periplasm]

273. L-tryptophan reversible transport via proton symport, periplasmatic (TRPt2rpp)
   H+ [periplasm] + L-tryptophan [periplasm] <=> H+ [cytoplasm] + L-tryptophan [cytoplasm]

274. Tryptamine transport out via proton symport, periplasmatic (TRYPTAt2pp)
   H+ [cytoplasm] + Tryptamine [cytoplasm] => H+ [periplasm] + Tryptamine [periplasm]

275. Tryptamine diffusion extracellular to periplasm (TRYPTAtex)
   Tryptamine [extracellular] <=> Tryptamine [periplasm]

276. tetradecanoate (n-C14:0) diffusion extracellular to periplasm (TTDCAtex)
   tetradecanoate (n-C14:0) [extracellular] <=> tetradecanoate (n-C14:0) [periplasm]

277. Tetradecanoate transport via proton symport, periplasmatic (TTDCAt2pp)
   H+ [periplasm] + tetradecanoate (n-C14:0) [periplasm] => H+ [cytoplasm] + tetradecanoate (n-C14:0) [cytoplasm]

278. L-tyrosine diffusion extracellular to periplasm (TYR_Ltex)
   L-tyrosine [extracellular] <=> L-tyrosine [periplasm]

279. L-tyrosine reversible transport via proton symport, periplasmatic (TYRt2rpp)
   H+ [periplasm] + L-tyrosine [periplasm] <=> H+ [cytoplasm] + L-tyrosine [cytoplasm]

280. uracil diffusion extracellular to periplasm (URAtex)
   uracil [extracellular] <=> uracil [periplasm]

281. uracil transport in via proton symport reversible, periplasmatic (URAt2rpp)
   H+ [periplasm] + uracil [periplasm] <=> H+ [cytoplasm] + uracil [cytoplasm]

282. Urea diffusion extracellular to periplasm (UREAtex)
   Urea [extracellular] <=> Urea [periplasm]

283. L-valine diffusion extracellular to periplasm (VAL_Ltex)
   L-valine [extracellular] <=> L-valine [periplasm]

284. L-valine reversible transport via proton symport, periplasmatic (VALt2rpp)
   H+ [periplasm] + L-valine [periplasm] <=> H+ [cytoplasm] + L-valine [cytoplasm]

285. L-Valine Transport in via Sodium Symport, periplasmatic (VALt4pp)
   Sodium [periplasm] + L-valine [periplasm] => Sodium [cytoplasm] + L-valine [cytoplasm]

286. aldehydo-D-xylose diffusion extracellular to periplasm (XYL_Dtex)
   aldehydo-D-xylose [extracellular] <=> aldehydo-D-xylose [periplasm]

287. D-xylose transport via ABC system, periplasmatic (XYLabcpp)
   ATP [cytoplasm] + H2O [cytoplasm] + aldehydo-D-xylose [periplasm] => ADP [cytoplasm] + H+ [cytoplasm] + phosphate [cytoplasm] + aldehydo-D-xylose [cytoplasm]